Iron uptake and metabolism in an organism or community that the file does not name
Subsystem of 638 (emmaatlls/git_repository_emma), a genome-scale metabolic model of an organism or community that the file does not name. It holds 11 reactions and 7 genes.
The model file names no subsystems; reactions are grouped by the subsystem or pathway that their identifiers have in BiGG, VMH, KEGG or MetaCyc, so a group may be only a fragment of its pathway.

1. L Aspartate 3 hydroxylase (ASP3H)
   2-Oxoglutarate + L-Aspartate + O2 => Erythro 3 HydroxyL aspartate + CO2 + Succinate  (cytosol)

2. Ferribactin synthase  P putida specific (FBACS)
   L-2,4-Diaminobutanoate + Erythro 3 HydroxyL aspartate + L-Aspartate + Glycine + N5 hydroxyL ornithine + Ornithine + L-Serine + H+ => Ferribactin Pputida KT2440 specific + 6 H2O  (cytosol)
   Genes: PIEJJB_00197 and PIEJJB_02277

3. Carboxymycobactin secretion  to periplasm (CMCBTFtpp)
   Carboxymycobactin T (R=8 carbon, final carbon is carboxyl group) [cytosol] + H+ [periplasm] => Carboxymycobactin T (R=8 carbon, final carbon is carboxyl group) [periplasm] + H+ [cytosol]

4. Carboxymycobactin secretion  to extracellular (CMCBTFtex)
   Carboxymycobactin T (R=8 carbon, final carbon is carboxyl group) [periplasm] + H+ [periplasm] => Carboxymycobactin T (R=8 carbon, final carbon is carboxyl group) [extracellular space] + H+ [cytosol]

5. Iron transport from ferric dicitrate via ABC system  periplasm (FE3DCIT2abcpp)
   ATP [cytosol] + Fe(III)dicitrate [periplasm] + H2O [cytosol] => ADP [cytosol] + Fe(III)dicitrate [cytosol] + H+ [cytosol] + Phosphate [cytosol]
   Genes: PIEJJB_03674 and PIEJJB_03675 and PIEJJB_03676

6. Ferric dicitrate chelation (FE3DCITCH)
   2 Citrate + Iron (Fe3+) <=> Fe(III)dicitrate  (cytosol)
   Genes: none (spontaneous)

7. L ornithine 5 monooxygenase (ORN5O)
   NADH + O2 + Ornithine => H2O + N5 hydroxyL ornithine + NAD+  (cytosol)
   Genes: PIEJJB_02153

8. Pyoverdine maduration I (PYOVDM1)
   Ferribactin Pputida KT2440 specific => Pyoverdine precursor I  (periplasm)

9. Pyoverdine maduration 2 (PYOVDM2)
   Pyoverdine precursor I => Pyoverdine P putida specific  (periplasm)

10. Pyoverdine export system (PYOVD2tex)
   ATP [cytosol] + H2O [cytosol] + Pyoverdine P putida specific [periplasm] => ADP [cytosol] + H+ [cytosol] + Phosphate [cytosol] + Pyoverdine P putida specific [extracellular space]
   Genes: PIEJJB_02874

11. Ferripyoverdine complex formation  P putida KT2440 specific (FE3PYOVDL2)
   Iron (Fe3+) + Pyoverdine P putida specific <=> Ferrypyoverdine P putida KT2440 specific  (extracellular space)
   Genes: none (spontaneous)

Genes: PIEJJB_00197, PIEJJB_02277, PIEJJB_03674, PIEJJB_03675, PIEJJB_03676, PIEJJB_02153, PIEJJB_02874